A KEGG organism pathway
Organism: Pseudomonas sp. UW4 (Prokaryotes > Bacteria > other Gammaproteobacteria > Pseudomonas)
Projected from a reference pathway through KEGG orthologs, so not all of it need apply to this organism.

## Reaction sequence 1
(1) Uracil <=> 5,6-Dihydrouracil. 5,6-Dihydrouracil + NAD+ <=> Uracil + NADH + H+ (R00977, EC 1.3.1.1). Catalysed by dihydropyrimidine dehydrogenase (NAD+) subunit PreT: gltD2 (PputUW4_02929); dihydropyrimidine dehydrogenase (NAD+) subunit PreA: pyrD1 (PputUW4_02930).
(2) 5,6-Dihydrouracil <=> 3-Ureidopropionate. 5,6-Dihydrouracil + H2O <=> 3-Ureidopropionate (R02269, EC 3.5.2.2). Catalysed by dihydropyrimidinase: hydA (PputUW4_02928).
(3) 3-Ureidopropionate <=> beta-Alanine. 3-Ureidopropionate + H2O <=> beta-Alanine + CO2 + Ammonia (R00905, EC 3.5.1.6). Catalysed by beta-ureidopropionase / N-carbamoyl-L-amino-acid hydrolase: PputUW4_02926.
(4) New starting compound: Thymine => (R)-5,6-Dihydrothymine. (R)-5,6-Dihydrothymine + NAD+ <=> Thymine + NADH + H+ (R11026, EC 1.3.1.1). Catalysed by dihydropyrimidine dehydrogenase (NAD+) subunit PreT: gltD2; dihydropyrimidine dehydrogenase (NAD+) subunit PreA: pyrD1.
(5) (R)-5,6-Dihydrothymine => (R)-3-Ureidoisobutyrate. (R)-5,6-Dihydrothymine + H2O <=> (R)-3-Ureidoisobutyrate (R03055, EC 3.5.2.2). Catalysed by dihydropyrimidinase: hydA.
(6) (R)-3-Ureidoisobutyrate => (R)-3-Amino-2-methylpropanoate. (R)-3-Ureidoisobutyrate + H2O <=> (R)-3-Amino-2-methylpropanoate + CO2 + Ammonia (R04666, EC 3.5.1.6). Catalysed by beta-ureidopropionase / N-carbamoyl-L-amino-acid hydrolase: PputUW4_02926.

## Further reactions
- Propanoyl-CoA <=> Propenoyl-CoA. Electron-transferring flavoprotein + Propanoyl-CoA <=> Reduced electron-transferring flavoprotein + Propenoyl-CoA (R04432, EC 1.3.8.1). Catalysed by butyryl-CoA dehydrogenase: PputUW4_02465.
- Propenoyl-CoA <=> 3-Hydroxypropionyl-CoA. 3-Hydroxypropionyl-CoA <=> Propenoyl-CoA + H2O (R03045, EC 4.2.1.17). Catalysed by enoyl-CoA hydratase: PputUW4_02466; 3-hydroxyacyl-CoA dehydrogenase / enoyl-CoA hydratase / 3-hydroxybutyryl-CoA epimerase: fadJ (PputUW4_03683); 3-hydroxyacyl-CoA dehydrogenase / enoyl-CoA hydratase / 3-hydroxybutyryl-CoA epimerase / enoyl-CoA isomerase: fadB (PputUW4_03523).
- 3-Oxopropanoate => Acetyl-CoA. 3-Oxopropanoate + CoA + NAD+ <=> Acetyl-CoA + CO2 + NADH + H+ (R00705, EC 1.2.1.18, 1.2.1.27). Catalysed by malonate-semialdehyde dehydrogenase (acetylating) / methylmalonate-semialdehyde dehydrogenase: mmsA1 (PputUW4_00601), mmsA2 (PputUW4_00607), mmsA3 (PputUW4_02230).
- 3-Oxopropanoate => Acetyl-CoA. 3-Oxopropanoate + CoA + NADP+ <=> Acetyl-CoA + CO2 + NADPH + H+ (R00706, EC 1.2.1.18). Catalysed by malonate-semialdehyde dehydrogenase (acetylating) / methylmalonate-semialdehyde dehydrogenase: mmsA1, mmsA2, mmsA3.
- 3-Oxopropanoate <=> beta-Alanine. L-Alanine + 3-Oxopropanoate <=> Pyruvate + beta-Alanine (R00907, EC 2.6.1.18). Catalysed by beta-alanine--pyruvate transaminase: PputUW4_00600.
- beta-Alanine => Pantothenate. ATP + (R)-Pantoate + beta-Alanine <=> AMP + Diphosphate + Pantothenate (R02473, EC 6.3.2.1). Catalysed by pantoate--beta-alanine ligase: panC (PputUW4_04632).
- L-Aspartate => beta-Alanine. L-Aspartate <=> beta-Alanine + CO2 (R00489, EC 4.1.1.11). Catalysed by aspartate 1-decarboxylase: panD (PputUW4_04633).
- 3-Aminopropanal => beta-Alanine. 3-Aminopropanal + NAD+ + H2O <=> beta-Alanine + NADH + H+ (R00904, EC 1.2.1.3). Catalysed by aldehyde dehydrogenase (NAD+): PputUW4_02736, PputUW4_02747.
- Spermidine => 1,3-Diaminopropane + 4-Aminobutyraldehyde. Spermidine + Oxygen + H2O <=> 1,3-Diaminopropane + 4-Aminobutyraldehyde + Hydrogen peroxide (R01914, EC 1.5.99.6). Catalysed by spermidine dehydrogenase: spdH (PputUW4_01030).
- 4-Aminobutyraldehyde => 4-Aminobutanoate. 4-Aminobutyraldehyde + NAD+ + H2O <=> 4-Aminobutanoate + NADH + H+ (R02549, EC 1.2.1.19, 1.2.1.3). Catalysed by aldehyde dehydrogenase (NAD+): PputUW4_02736, PputUW4_02747; aminobutyraldehyde dehydrogenase: ydcW1 (PputUW4_01032), ydcW2 (PputUW4_01037).

The pathway described above: beta-Alanine metabolism - Pseudomonas sp. UW4
KEGG pathway ppuu00410
Class: Metabolism > Metabolism of other amino acids

## Modules complete in this genome
- Pyrimidine degradation, uracil => beta-alanine, thymine => 3-aminoisobutanoate (M00046)
